S1SBMLmodel (Benjamin-Reyes-S/MitoCore-curation-workflow): Reactions with no subsystem
Organism: Homo sapiens
4 reactions and 2 genes.

1. Carbamoyl-phosphate synthase (glutamine-hydrolysing), EC 6.3.5.5
   2 ATP + L-Glutamine + H2O + HCO3- -> Carbamoyl phosphate + 2 ADP + L-Glutamate + 2 H + Orthophosphate  (cytosol)
   Genes: CAD

2. Aspartate carbamoyltransferase, EC 2.1.3.2
   L-Aspartate + Carbamoyl phosphate <-> N-Carbamoyl-L-aspartate + H + Orthophosphate  (cytosol)
   Genes: CAD

3. Dihydroorotase, EC 3.5.2.3
   (S)-Dihydroorotate + H2O <-> N-Carbamoyl-L-aspartate + H  (cytosol)
   Genes: CAD

4. Dihydoorotic acid dehydrogenase (quinone10)
   (S)-Dihydroorotate [cytosol] + Ubiquinone [mitochondrion] -> Orotate [cytosol] + Ubiquinol [mitochondrion]
   Genes: DHODH

Genes: CAD, DHODH